Clostridium sp. 7_2_43FAA (cgj-tang/MAMBO_MCMC_run): Nucleotide interconversion
Organism: Clostridium sp.
16 reactions and 9 genes.
The model file names no subsystems; reactions are grouped by the subsystem or pathway that their identifiers have in BiGG, VMH, KEGG or MetaCyc, so a group may be only a fragment of its pathway.

1. 2,3-Cyclic UMP 3-nucleotidohydrolase, EC 3.1.4.16
   2',3'-cyclic UMP(1-) + H2O -> 3'-UMP(2-) + H+  (cytosol)
   Genes: 0000000.0.peg.2268 [g2] or 0000000.0.peg.2890 [g3]

2. 2,3-Cyclic CMP 3-nucleotidohydrolase, EC 3.1.4.16
   2,3-Cyclic CMP + H2O -> 3-cmp + H+  (cytosol)
   Genes: 0000000.0.peg.2268 [g2] or 0000000.0.peg.2890 [g3]

3. 2,3-Cyclic AMP 3-nucleotidohydrolase, EC 3.1.4.16
   2,3-Cyclic AMP + H2O -> 3'-AMP(2-) + H+  (cytosol)
   Genes: 0000000.0.peg.2268 [g2] or 0000000.0.peg.2890 [g3]

4. 2,3-Cyclic GMP 3-nucleotidohydrolase, EC 3.1.4.16
   2,3-Cyclic GMP + H2O -> 3-GMP + H+  (cytosol)
   Genes: 0000000.0.peg.2268 [g2] or 0000000.0.peg.2890 [g3]

5. adenylate kinase (dTTP)
   AMP + dTTP <-> ADP + dTDP  (cytosol)
   Genes: 457396.3.peg.1323 [g69]

6. adenylate kinase (dUTP)
   AMP + dUTP <-> ADP + dUDP  (cytosol)
   Genes: 457396.3.peg.1323 [g69]

7. ATP:dUMP phosphotransferase, EC 3.2.1.18
   ATP + dUMP <-> ADP + dUDP  (cytosol)
   Genes: 0000000.0.peg.1686 [g698]

8. adenylate kinase (CTP)
   AMP + CTP <-> ADP + CDP  (cytosol)
   Genes: 457396.3.peg.1323 [g69]

9. adenylate kinase (dATP)
   AMP + dATP <-> ADP + dADP  (cytosol)
   Genes: 457396.3.peg.1323 [g69]

10. ATP:AMP phosphotransferase Purine metabolism EC:2.7.4.11
   ATP + dAMP(2-) <-> ADP + dADP  (cytosol)
   Genes: 0000000.0.peg.1323 [g70]

11. adenylate kinase (dCTP)
   AMP + dCTP <-> ADP + dCDP  (cytosol)
   Genes: 457396.3.peg.1323 [g69]

12. adenylate kinase (dGTP)
   AMP + dGTP <-> ADP + dGDP  (cytosol)
   Genes: 457396.3.peg.1323 [g69]

13. ITPcytidine 5-phosphotransferase, EC 2.7.4.14
   Cytidine + ITP(3-) -> CMP + H+ + IDP(3-)  (cytosol)
   Genes: 0000000.0.peg.1283 [g225]

14. UTPcytidine 5-phosphotransferase, EC 2.7.1.48
   Cytidine + UTP -> CMP + H+ + UDP  (cytosol)
   Genes: 0000000.0.peg.1762 [g223] or 0000000.0.peg.343 [g224]

15. Uridine triphosphate:AMP phosphotransferase, EC 2.7.4.10
   AMP + UTP <-> ADP + UDP  (cytosol)
   Genes: 457396.3.peg.1323 [g69]

16. ATP:deoxyguanosine 5-phosphotransferase Purine metabolism EC:2.7.1.113
   ATP + Deoxyguanosine -> ADP + dGMP + H+  (cytosol)
   Genes: 0000000.0.peg.2318 [g226]

Genes: 0000000.0.peg.2268, 0000000.0.peg.2890, 457396.3.peg.1323, 0000000.0.peg.1283, 0000000.0.peg.1762, 0000000.0.peg.343, 0000000.0.peg.1686, 0000000.0.peg.1323, 0000000.0.peg.2318